Aminobenzoate degradation in Bacillus cereus BAG5X12 1
Subsystem of AGORA2 Bacillus cereus BAG5X12 1, a genome-scale metabolic model of Bacillus cereus BAG5X12 1, version 2.01. It holds 8 reactions and 17 genes.

1. 4 hydroxybenzoate carboxy lyase phenol forming
   4-hydroxybenzoate + H+ <=> CO2 + Phenol  (cytosol)
   Genes: IEG_RS03105

2. Aryl dialkyl phosphate hydrolase
   Aryl dialkyl phosphate + H2O <=> Dialkyl phosphate + H+ + Phenol  (cytosol)
   Genes: IEG_RS17640 or WP_000687365.1

3. 4-Nitrophenyl phosphate phosphohydrolase, EC 3.1.3.1, 3.1.3.2, 3.1.3.41
   4-nitrophenyl phosphate(2-) + H2O => H+ + phosphate + 4-Hydroxynitrobenzene, p-Nitrophenol  (cytosol)
   Genes: WP_000454747.1 or WP_000880691.1 or WP_000750566.1 or WP_000935924.1 or IEG_RS09700 or WP_000435017.1 or WP_000714936.1 or WP_000418923.1 or IEG_RS03065 or WP_000434878.1

4. 4-aminobenzoate,NADPH:oxygen oxidoreductase (1-hydroxylating, decarboxylating)
   4-Aminobenzoate + 2 H+ + NADPH + O2 => 4-Aminophenol + CO2 + H2O + NADP+  (cytosol)
   Genes: IEG_RS11980

5. 4-aminobenzoate,NADH:oxygen oxidoreductase (1-hydroxylating, decarboxylating)
   4-Aminobenzoate + 2 H+ + NADH + O2 => 4-Aminophenol + CO2 + H2O + NAD+  (cytosol)
   Genes: IEG_RS11980

6. Acylamide aminohydrolase, EC 3.5.1.4
   Benzamide + H2O => benzoate + Ammonium  (cytosol)
   Genes: IEG_RS04655

7. Digallate acylhydrolase
   Digallate + H2O <=> 2 Gallate + H+  (cytosol)
   Genes: WP_000594878.1

8. mandelamide hydrolase
   H2O + (R)-Mandelamide <=> Ammonium + (R)-Mandelate  (cytosol)
   Genes: WP_000858061.1

Genes: IEG_RS03105, WP_000454747.1, WP_000880691.1, WP_000750566.1, WP_000935924.1, IEG_RS09700, WP_000435017.1, WP_000714936.1, WP_000418923.1, IEG_RS03065, WP_000434878.1, IEG_RS11980, IEG_RS17640, WP_000687365.1, IEG_RS04655, WP_000594878.1, WP_000858061.1